# Starch and sucrose metabolism - Desulfurococcus amylolyticus DSM 16532
KEGG pathway dfd00500
Organism: Desulfurococcus amylolyticus DSM 16532 (Prokaryotes > Archaea > Thermoproteota > Desulfurococcus)
The steps and any description are KEGG's general ones. This genome's genes are matched to them by orthology.
Class: Metabolism > Carbohydrate metabolism

## Glycogen degradation, glycogen => glucose-6P (module M00855, partly present)
1. Starch => D-Glucose 1-phosphate. Starch + Orthophosphate <=> Amylose + D-Glucose 1-phosphate (R02111, EC 2.4.1.1). Catalysed by glycogen phosphorylase: Desfe_0264; 4-alpha-glucanotransferase: Desfe_0404.
2. D-Glucose 1-phosphate <=> D-Glucose 6-phosphate (R08639, EC 5.4.2.2). Catalysed by phosphomannomutase / phosphoglucomutase: Desfe_0111.

## Further reactions
* ADP-glucose => Amylose. ADP-glucose + Amylose <=> ADP + Amylose (R02421, EC 2.4.1.21). Catalysed by starch synthase: Desfe_0403.
* D-Glucose => D-Glucose 6-phosphate. ATP + D-Glucose <=> ADP + D-Glucose 6-phosphate (R00299, EC 2.7.1.2). Catalysed by glucokinase: Desfe_0578.
* D-Glucose 6-phosphate <=> D-Fructose 6-phosphate (R00771, EC 5.3.1.9). Catalysed by glucose/mannose-6-phosphate isomerase: Desfe_1128.
* Cellobiose => D-Glucose. Cellobiose + H2O <=> 2 D-Glucose (R00306, EC 3.2.1.21). Catalysed by beta-glucosidase: Desfe_0624.
* Cellodextrin => Cellobiose + D-Glucose. Cellodextrin + (n-2) H2O <=> (n-2) D-Glucose + Cellobiose (R02887, EC 3.2.1.21). Catalysed by beta-glucosidase: Desfe_0624.
* Starch <=> Dextrin + Maltose (R02112, EC 3.2.1.1, 3.2.1.133). Catalysed by cyclomaltodextrinase / maltogenic alpha-amylase / neopullulanase: Desfe_0644; alpha-amylase: Desfe_0405.
* Maltose => D-Glucose + Amylose. Amylose + n D-Glucose <=> n Maltose (R05196, EC 2.4.1.25). Catalysed by 4-alpha-glucanotransferase: Desfe_0404.
* Maltose => alpha-Maltose 1-phosphate. ATP + Maltose <=> ADP + alpha-Maltose 1-phosphate (R09945, EC 2.7.1.175). Catalysed by maltokinase: Desfe_0406.
* Cyclomaltodextrin => Maltodextrin. Cyclomaltodextrin + H2O <=> Maltodextrin (R03122, EC 3.2.1.54). Catalysed by cyclomaltodextrinase / maltogenic alpha-amylase / neopullulanase: Desfe_0644.
* Maltodextrin => Maltose. Maltodextrin + H2O <=> Maltose (R11262, EC 3.2.1.1, 3.2.1.133). Catalysed by cyclomaltodextrinase / maltogenic alpha-amylase / neopullulanase: Desfe_0644; alpha-amylase: Desfe_0405.
* beta-D-Glucoside => D-Glucose. beta-D-Glucoside + H2O <=> D-Glucose + ROH (R03527, EC 3.2.1.21). Catalysed by beta-glucosidase: Desfe_0624.
